One subsystem of AGORA2 Bacillus wiedmannii BAG2X1 2, a genome-scale metabolic model of Bacillus wiedmannii BAG2X1 2, version 2.01: 4 reactions and 5 genes.

reaction | equation | compartment | EC | gene rule | PMID
Adenine Phosphoribosyltransferase | Adenine + 5-Phospho-alpha-D-ribose 1-diphosphate → AMP + Diphosphate | cytosol | 2.4.2.7, 2.4.2.8 | Bacillus_wiedmannii_BAG2X1_2__.RAST.CDS.1179 | -
Guanine Phosphoribosyltransferase | Guanine + 5-Phospho-alpha-D-ribose 1-diphosphate → GMP + Diphosphate | cytosol | 2.4.2.22, 2.4.2.7, 2.4.2.8 | Bacillus_wiedmannii_BAG2X1_2__.RAST.CDS.14 or Bacillus_wiedmannii_BAG2X1_2__.RAST.CDS.741 | -
Hypoxanthine Phosphoribosyltransferase (Hypoxanthine) | Hypoxanthine + 5-Phospho-alpha-D-ribose 1-diphosphate → IMP + Diphosphate | cytosol | 2.4.2.8 | Bacillus_wiedmannii_BAG2X1_2__.RAST.CDS.14 or Bacillus_wiedmannii_BAG2X1_2__.RAST.CDS.741 | -
uracil phosphoribosyltransferase | 5-Phospho-alpha-D-ribose 1-diphosphate + uracil → Diphosphate + UMP | cytosol | 2.4.2.9 | Bacillus_wiedmannii_BAG2X1_2__.RAST.CDS.1711 and (Bacillus_wiedmannii_BAG2X1_2__.RAST.CDS.255 or Bacillus_wiedmannii_BAG2X1_2__.RAST.CDS.1711) | -

Subsystem: Nucleotide salvage pathway